Cardiolipin Biosynthesis CL(i-12:0/13:0/17:0/19:0) (SMP0669511)

Organism: Rattus norvegicus
Category: Metabolite Pathway / Metabolic
Propagated by homology from SMP0227949

Summary:
Cardiolipin (CL) is an important component of the inner mitochondrial membrane where it constitutes about 20% of the total lipid composition. It is essential for the optimal function of numerous enzymes that are involved in mitochondrial energy metabolism (Wikipedia). Cardiolipin biosynthesis occurs mainly in the mitochondria, but there also exists an alternative synthesis route for CDP-diacylglycerol that takes place in the endoplasmic reticulum. This second route may supplement this pathway. All membrane-localized enzymes are coloured dark green in the image. First, dihydroxyacetone phosphate (or glycerone phosphate) from glycolysis is used by the cytosolic enzyme glycerol-3-phosphate dehydrogenase [NAD(+)] to synthesize sn-glycerol 3-phosphate. Second, the mitochondrial outer membrane enzyme glycerol-3-phosphate acyltransferase esterifies an acyl-group to the sn-1 position of sn-glycerol 3-phosphate to form 1-acyl-sn-glycerol 3-phosphate (lysophosphatidic acid or LPA). Third, the enzyme 1-acyl-sn-glycerol-3-phosphate acyltransferase converts LPA into phosphatidic acid (PA or 1,2-diacyl-sn-glycerol 3-phosphate) by esterifying an acyl-group to the sn-2 position of the glycerol backbone. PA is then transferred to the inner mitochondrial membrane to continue cardiolipin synthesis. Fourth, magnesium-dependent phosphatidate cytidylyltransferase catalyzes the conversion of PA into CDP-diacylglycerol. Fifth, CDP-diacylglycerol--glycerol-3-phosphate 3-phosphatidyltransferase synthesizes phosphatidylglycerophosphate (PGP). Sixth, phosphatidylglycerophosphatase and protein-tyrosine phosphatase dephosphorylates PGP to form phosphatidylglycerol (PG). Last, cardiolipin synthase catalyzes the synthesis of cardiolipin by transferring a phosphatidyl group from a second CDP-diacylglycerol to PG. It requires a divalent metal cation cofactor.

References:
PMID 15057822, PMID 22673903, PMID 15489334, PMID 15632090